One subsystem of SRR22360839_bin.3 (ParkinsonLab/Chicken_microbiome), a genome-scale metabolic model of an organism or community that the file does not name: 3 reactions and 1 gene.

1. UDP-N-acetyl-D-glucosamine 2-epimerase, EC 5.1.3.14
   H2O + UDP-N-acetylglucosamine → UDP + N-Acetyl-D-mannosamine  (cytosol)
   Genes: k141_20027_1196_57

2. UDP-N-acetyl-D-glucosamine 2-epimerase, EC 5.1.3.14
   UDP-N-acetylglucosamine ⇌ UDP-N-acetyl-D-mannosamine  (cytosol)
   Genes: k141_20027_1196_57

3. N-acetyl-D-mannosamine N-acetylmannosaminohydrolase, EC 5.1.3.14
   H2O + UDP-N-acetyl-D-mannosamine → UDP + N-Acetyl-D-mannosamine  (cytosol)
   Genes: k141_20027_1196_57

Subsystem: poly(ribitol phosphate) wall teichoic acid biosynthesis I (B. subtilis)